One subsystem of AGORA2 Escherichia coli p0305293 8, a genome-scale metabolic model of Escherichia coli p0305293 8, version 2.01: 7 reactions and 10 genes.

1. N-acetylglutamate synthase, EC 2.3.1.1
   Acetyl-CoA + L-glutamate → N-acetyl-L-glutamate(2-) + CoA + H+  (cytosol)
   Genes: 1116096.3.3452_1.peg

2. Acetylornithine deacetylase, reversible, EC 3.5.1.14, 3.5.1.16
   N(2)-acetyl-L-ornithine + H2O ⇌ Acetate + Ornithine  (cytosol)
   Genes: 1116096.3.1825_14.peg or 1116096.3.2310_10.peg or 1116096.3.3262_14.peg or 1116096.3.4047_8.peg

3. ornithine carbamoyltransferase, EC 2.1.3.3
   Carbamoyl phosphate + Ornithine ⇌ L-citrulline + H+ + phosphate  (cytosol)
   Genes: 1116096.3.675_21.peg

4. Ornithine Decarboxylase, EC 4.1.1.17
   H+ + Ornithine → CO2 + Putrescine  (cytosol)
   Genes: ECP03052938_RS18255 or ECP03052938_RS05455

5. Spermidine Synthase, EC 2.5.1.16
   S-Adenosylmethioninamine + Putrescine → 5-Methylthioadenosine + H+ + Spermidine  (cytosol)
   Genes: ECP03052938_RS02220

6. N-acetyl-g-glutamyl-phosphate reductase, EC 1.2.1.38
   2-acetamido-5-oxopentanoate + NADP+ + phosphate ⇌ N-acetyl-L-gamma-glutamyl phosphate(3-) + H+ + NADPH  (cytosol)
   Genes: 1116096.3.4700_5.peg

7. L-Glutamate 5-Semialdehyde Dehydratase (Spontaneous)
   L-Glutamate 5-semialdehyde → 1-Pyrroline-5-carboxylate + H2O + H+  (cytosol)

Genes: 1116096.3.3452_1.peg, 1116096.3.1825_14.peg, 1116096.3.2310_10.peg, 1116096.3.3262_14.peg, 1116096.3.4047_8.peg, 1116096.3.4700_5.peg, 1116096.3.675_21.peg, ECP03052938_RS18255, ECP03052938_RS05455, ECP03052938_RS02220

Subsystem: Urea cycle